Exchange/demand reaction in Enterococcus faecium 9830091 5
Subsystem of AGORA2 Enterococcus faecium 9830091 5, a genome-scale metabolic model of Enterococcus faecium 9830091 5, version 2.01. It holds 163 reactions and 114 genes.

1. Demand for ATP, Cytosolic
   ATP + H2O -> ADP + H+ + phosphate  (cytosol)

2. DNA replication
   -> DNA replication  (cytosol)
   Genes: (SGG_RS07140 or SGG_RS11555) and SGG_RS03445 and unknown gene and SGG_RS03890 and SGG_RS09915 and unknown gene and SGG_RS06035 and SGG_RS09670 and SGG_RS03460 and SGG_RS09955 and SGG_RS10595 and (SGG_RS05400 or SGG_RS07445) and SGG_RS03455 and SGG_RS10570 and SGG_RS09675 and SGG_RS07450 and SGG_RS03440 and (SGG_RS16975 or SGG_RS09720) and SGG_RS09845 and SGG_RS07705 and (SGG_RS15545 or SGG_RS03470) and SGG_RS09190 and SGG_RS09920

3. Protein biosynthesis
   -> Protein biosynthesis  (cytosol)
   Genes: SGG_RS05875 and SGG_RS07465 and SGG_RS11435 and SGG_RS04010 and SGG_RS08745 and SGG_RS04415 and SGG_RS09010 and SGG_RS10730 and SGG_RS11795 and SGG_RS03710 and SGG_RS03695 and SGG_RS10485 and SGG_RS06175 and SGG_RS11580 and SGG_RS07080 and SGG_RS06150 and SGG_RS09020 and SGG_RS03785 and SGG_RS03640 and SGG_RS03735 and SGG_RS03465 and SGG_RS12030 and SGG_RS03720 and SGG_RS09015 and SGG_RS13325 and SGG_RS07455 and SGG_RS12665 and SGG_RS03715 and SGG_RS07460 and (SGG_RS11980 or SGG_RS06955) and SGG_RS03745 and SGG_RS05665 and SGG_RS03475 and SGG_RS06045 and SGG_RS03700 and SGG_RS12025 and SGG_RS03665 and SGG_RS03755 and SGG_RS13510 and SGG_RS10905 and SGG_RS03660 and SGG_RS07100 and SGG_RS11790 and SGG_RS03690 and SGG_RS06335 and unknown gene and SGG_RS03725 and SGG_RS10720 and SGG_RS09185 and SGG_RS03685 and SGG_RS10370 and SGG_RS13515 and SGG_RS03485 and SGG_RS04420 and SGG_RS12020 and SGG_RS03790 and SGG_RS05670 and SGG_RS03830 and SGG_RS03800 and SGG_RS03435 and SGG_RS03705 and SGG_RS03670 and SGG_RS05865 and SGG_RS05130 and SGG_RS03680 and SGG_RS13135 and SGG_RS03675 and SGG_RS03760 and SGG_RS03780 and SGG_RS03740 and (SGG_RS03730 or SGG_RS04260) and SGG_RS03365 and SGG_RS13560 and SGG_RS04150 and SGG_RS13160 and SGG_RS03645 and SGG_RS03750

4. RNA transcription
   -> RNA transcription  (cytosol)
   Genes: unknown gene and SGG_RS03430 and SGG_RS13140 and SGG_RS12200 and SGG_RS07150 and unknown gene and SGG_RS03885 and SGG_RS09950 and SGG_RS03795 and SGG_RS09815 and SGG_RS05580 and SGG_RS05575 and SGG_RS12195

Boundary reactions, cytosol, leaves the system: 2-(Hydroxymethyl)phenol; 4-Hydroxy-benzyl alcohol; 5-deoxyribose; Hydroquinone; Sodium; teichuronic acid (GlcA + GalNac, 45 repeating unit).

Boundary reactions, cytosol, both ways: 4,5-dihydroxy-2,3-pentanedione; Produced biomass; Peptidoglycan polymer (n-1 subunits).

Boundary reactions, extracellular space, both ways: 1,2-Diacyl-sn-glycerol (dioctadecanoyl, n-C18:0); 1,5-Diaminopentane; 2-Oxobutanoate; L-dopa; 4-Aminobutanoate; 4-Amino-5-hydroxymethyl-2-methylpyrimidine; 7-Aminoclonazepam; chenodeoxycholate; Acetate; Acetaldehyde; N-acetyl-D-glucosamine; (R)-Acetoin; Adenosine; Adenosylcobalamin; D-alanine; L-alanine; L-alanyl-L-aspartate; L-alanyl-L-glutamine; L-alanyl-L-glutamate; L-alanylglycine; L-alanyl-L-histidine; L-alanyl-L-leucine; L-alanyl-L-threonine; 7-Amino Nitrozepam; L-arabinose; Arabinotriose; Arbutin; L-arginine; Arsenobetaine; Biotin; calcium(2+); Cadmium; cellobiose; L-cysteinylglycine; Chloramphenicol; Choline; Cholate; Choline sulfate; Chloride; Carbon dioxide; Co2+; L-Carnitine; crotonobetaine; Cu2+; Clonazepam; Gemcitabine; 2,2-Difluorodeoxyuridine; glycochenodeoxycholate; 1,4-Dihydroxy-2-naphthoate; Dopamine; 2-deoxy-D-ribose; Ethanol; Fe2+; Fe3+; Ferrichrome; Folate; Formate; D-Fructose; D-Galactose; galactitol; D-Glucosamine; gamma-butyrobetaine; glycocholate; D-glucose; L-glutamine; L-glutamate; Glycine; Glycyl-L-asparagine; Glycyl-L-aspartate; glycine betaine; Glycerol; Gly-Cys; Glycyl-L-glutamine; Glycyl-L-glutamate; Glycylleucine; Glycyl-L-methionine; Glycylphenylalanine; Glycylproline; Glycyl-L-tyrosine; proton; Water; Hg2+; L-histidine; Hypoxanthine; L-isoleucine; potassium; Kestose (2 fru, 1 glc inulin-type fructo-oligosaccharide); Kestopentaose (4 fru, 1 glc inulin-type fructo-oligosaccharide); Kestotetraose (3 fru, 1 glc inulin-type fructo-oligosaccharide); D-lactate; L-lactate; Lactulose; Lactose; L-leucine; L-lysine; Maltose; Maltohexaose; maltotriose; D-Mannose; mannotriose (beta-1,4); D-Methionine; L-methionine; L-methionyl-L-alanine; L-methionine-R-sulfoxide; L-Methionine Sulfoxide; magnesium; Mn2+; D-Mannitol; Menaquinone 7; Menaquinone 8; Sodium; Nicotinate; Nitrosochloramphenicol; Ammonium; Nitrite; Nitrazepam, Benzalin, Neozepam; O2; Ornithine; Lead; Protoheme; hydrogenphosphate; (R)-Pantothenate; L-proline; Putrescine; Ubiquinone-8; D-ribose; Riboflavin; Salicin; D-glucitol; D-serine; L-serine; Siroheme; sulfate; Spermidine; Stachyose; Succinate; Sucrose; Taurine; taurocholate; taurochenodeoxycholate; Thiamin; L-threonine; Trehalose; L-tryptophan; Tyramine; L-tyrosine; uracil; L-valine; Xanthine; Zinc.